Lactobacillus vaccinostercus DSM 20634 (Tjmoutinho/Lactobacillus): Reactions with no subsystem (part 2 of 2)
Organism: Paucilactobacillus vaccinostercus DSM 20634
318 reactions and 223 genes.

- 11-methyl-3-hydroxy-dodecanoyl-ACP -> H2O + 11-methyl-trans-dodec-2-enoyl-ACP in the cytosol. 11-methyl-3-hydroxy-dodecanoyl-ACP hydro-lyase (EC 4.2.1.0), no gene assigned.
- NADH + H+ + 11-methyl-trans-dodec-2-enoyl-ACP -> NAD + 11-methyl-dodecanoyl-ACP in the cytosol. 11-methyl-trans-dodec-2-enoyl-ACP:NAD+ oxidoreductase (A-specific) (EC 1.3.1.0), encoded by 1423813_._3_._peg_._1301.
- Malonyl-acyl-carrierprotein- + 11-methyl-dodecanoyl-ACP -> CO2 + ACP + 13-methyl-3-oxo-tetra-decanoyl-ACP in the cytosol. 11-methyl-dodecanoyl-ACP:malonyl-[acyl-carrier-protein] C-acyltransferase (decarboxylating) (EC 2.3.1.0), encoded by (1423813_._3_._peg_._1312 or 1423813_._3_._peg_._504) and 1423813_._3_._peg_._1308.
- NADPH + H+ + 13-methyl-3-oxo-tetra-decanoyl-ACP -> NADP + 13-methyl-3-hydroxy-tetra-decanoyl-ACP in the cytosol. 13-methyl-3-oxo-tetra-decanoyl-ACP:NADP+ oxidoreductase (EC 1.1.1.0), no gene assigned.
- 13-methyl-3-hydroxy-tetra-decanoyl-ACP -> H2O + 13-methyl-trans-tetra-dec-2-enoyl-ACP in the cytosol. 13-methyl-3-hydroxy-tetra-decanoyl-ACP hydro-lyase (EC 4.2.1.0), no gene assigned.
- NADH + H+ + 13-methyl-trans-tetra-dec-2-enoyl-ACP -> NAD + 13-methyl-tetra-decanoyl-ACP in the cytosol. 13-methyl-trans-tetra-dec-2-enoyl-ACP:NAD+ oxidoreductase (A-specific) (EC 1.3.1.0), encoded by 1423813_._3_._peg_._1301.
- Malonyl-acyl-carrierprotein- + 13-methyl-tetra-decanoyl-ACP -> CO2 + ACP + 15-methyl-3-oxo-hexa-decanoyl-ACP in the cytosol. 13-methyl-tetra-decanoyl-ACP:malonyl-[acyl-carrier-protein] C-acyltransferase (decarboxylating) (EC 2.3.1.0), encoded by (1423813_._3_._peg_._1312 or 1423813_._3_._peg_._504) and 1423813_._3_._peg_._1308.
- NADPH + H+ + 15-methyl-3-oxo-hexa-decanoyl-ACP -> NADP + 15-methyl-3-hydroxy-hexa-decanoyl-ACP in the cytosol. 15-methyl-3-oxo-hexa-decanoyl-ACP:NADP+ oxidoreductase (EC 1.1.1.0), no gene assigned.
- 15-methyl-3-hydroxy-hexa-decanoyl-ACP -> H2O + 15-methyl-trans-hexa-dec-2-enoyl-ACP in the cytosol. 15-methyl-3-hydroxy-hexa-decanoyl-ACP hydro-lyase (EC 4.2.1.0), no gene assigned.
- NADH + H+ + 15-methyl-trans-hexa-dec-2-enoyl-ACP -> NAD + 15-methyl-hexa-decanoyl-ACP in the cytosol. 15-methyl-trans-hexa-dec-2-enoyl-ACP:NAD+ oxidoreductase (A-specific) (EC 1.3.1.0), encoded by 1423813_._3_._peg_._1301.
- NADPH + H+ + 4-methyl-3-oxo-hexanoyl-ACP -> NADP + 4-methyl-3-hydroxy-hexanoyl-ACP in the cytosol. 4-methyl-3-oxo-hexanoyl-ACP:NADP+ oxidoreductase (EC 1.1.1.0), no gene assigned.
- 4-methyl-3-hydroxy-hexanoyl-ACP -> H2O + 4-methyl-trans-hex-2-enoyl-ACP in the cytosol. 4-methyl-3-hydroxy-hexanoyl-ACP hydro-lyase (EC 4.2.1.0), no gene assigned.
- NADH + H+ + 4-methyl-trans-hex-2-enoyl-ACP -> NAD + 4-methyl-hexanoyl-ACP in the cytosol. 4-methyl-trans-hex-2-enoyl-ACP:NAD+ oxidoreductase (A-specific) (EC 1.3.1.0), encoded by 1423813_._3_._peg_._1301.
- Malonyl-acyl-carrierprotein- + 4-methyl-hexanoyl-ACP -> CO2 + ACP + 6-methyl-3-oxo-octanoyl-ACP in the cytosol. 4-methyl-hexanoyl-ACP:malonyl-[acyl-carrier-protein] C-acyltransferase (decarboxylating) (EC 2.3.1.0), encoded by (1423813_._3_._peg_._1312 or 1423813_._3_._peg_._504) and 1423813_._3_._peg_._1308.
- NADPH + H+ + 6-methyl-3-oxo-octanoyl-ACP -> NADP + 6-methyl-3-hydroxy-octanoyl-ACP in the cytosol. 6-methyl-3-oxo-octanoyl-ACP:NADP+ oxidoreductase (EC 1.1.1.0), no gene assigned.
- 6-methyl-3-hydroxy-octanoyl-ACP -> H2O + 6-methyl-trans-oct-2-enoyl-ACP in the cytosol. 6-methyl-3-hydroxy-octanoyl-ACP hydro-lyase (EC 4.2.1.0), no gene assigned.
- NADH + H+ + 6-methyl-trans-oct-2-enoyl-ACP -> NAD + 6-methyl-octanoyl-ACP in the cytosol. 6-methyl-trans-oct-2-enoyl-ACP:NAD+ oxidoreductase (A-specific) (EC 1.3.1.0), encoded by 1423813_._3_._peg_._1301.
- Malonyl-acyl-carrierprotein- + 6-methyl-octanoyl-ACP -> CO2 + ACP + 8-methyl-3-oxo-decanoyl-ACP in the cytosol. 6-methyl-octanoyl-ACP:malonyl-[acyl-carrier-protein] C-acyltransferase (decarboxylating) (EC 2.3.1.0), encoded by (1423813_._3_._peg_._1312 or 1423813_._3_._peg_._504) and 1423813_._3_._peg_._1308.
- NADPH + H+ + 8-methyl-3-oxo-decanoyl-ACP -> NADP + 8-methyl-3-hydroxy-decanoyl-ACP in the cytosol. 8-methyl-3-oxo-decanoyl-ACP:NADP+ oxidoreductase (EC 1.1.1.0), no gene assigned.
- 8-methyl-3-hydroxy-decanoyl-ACP -> H2O + 8-methyl-trans-dec-2-enoyl-ACP in the cytosol. 8-methyl-3-hydroxy-decanoyl-ACP hydro-lyase (EC 4.2.1.0), no gene assigned.
- NADH + H+ + 8-methyl-trans-dec-2-enoyl-ACP -> NAD + 8-methyl-decanoyl-ACP in the cytosol. 8-methyl-trans-dec-2-enoyl-ACP:NAD+ oxidoreductase (A-specific) (EC 1.3.1.0), encoded by 1423813_._3_._peg_._1301.
- Malonyl-acyl-carrierprotein- + 8-methyl-decanoyl-ACP -> CO2 + ACP + 10-methyl-3-oxo-dodecanoyl-ACP in the cytosol. 8-methyl-decanoyl-ACP:malonyl-[acyl-carrier-protein] C-acyltransferase (decarboxylating) (EC 2.3.1.0), encoded by (1423813_._3_._peg_._1312 or 1423813_._3_._peg_._504) and 1423813_._3_._peg_._1308.
- NADPH + H+ + 10-methyl-3-oxo-dodecanoyl-ACP -> NADP + 10-methyl-3-hydroxy-dodecanoyl-ACP in the cytosol. 10-methyl-3-oxo-dodecanoyl-ACP:NADP+ oxidoreductase (EC 1.1.1.0), no gene assigned.
- 10-methyl-3-hydroxy-dodecanoyl-ACP -> H2O + 10-methyl-trans-dodec-2-enoyl-ACP in the cytosol. 10-methyl-3-hydroxy-dodecanoyl-ACP hydro-lyase (EC 4.2.1.0), no gene assigned.
- NADH + H+ + 10-methyl-trans-dodec-2-enoyl-ACP -> NAD + 10-methyl-dodecanoyl-ACP in the cytosol. 10-methyl-trans-dodec-2-enoyl-ACP:NAD+ oxidoreductase (A-specific) (EC 1.3.1.0), encoded by 1423813_._3_._peg_._1301.
- Malonyl-acyl-carrierprotein- + 10-methyl-dodecanoyl-ACP -> CO2 + ACP + 12-methyl-3-oxo-tetra-decanoyl-ACP in the cytosol. 10-methyl-dodecanoyl-ACP:malonyl-[acyl-carrier-protein] C-acyltransferase (decarboxylating) (EC 2.3.1.0), encoded by (1423813_._3_._peg_._1312 or 1423813_._3_._peg_._504) and 1423813_._3_._peg_._1308.
- NADPH + H+ + 12-methyl-3-oxo-tetra-decanoyl-ACP -> NADP + 12-methyl-3-hydroxy-tetra-decanoyl-ACP in the cytosol. 12-methyl-3-oxo-tetra-decanoyl-ACP:NADP+ oxidoreductase (EC 1.1.1.0), no gene assigned.
- 12-methyl-3-hydroxy-tetra-decanoyl-ACP -> H2O + 12-methyl-trans-tetra-dec-2-enoyl-ACP in the cytosol. 12-methyl-3-hydroxy-tetra-decanoyl-ACP hydro-lyase (EC 4.2.1.0), no gene assigned.
- NADH + H+ + 12-methyl-trans-tetra-dec-2-enoyl-ACP -> NAD + 12-methyl-tetra-decanoyl-ACP in the cytosol. 12-methyl-trans-tetra-dec-2-enoyl-ACP:NAD+ oxidoreductase (A-specific) (EC 1.3.1.0), encoded by 1423813_._3_._peg_._1301.
- Malonyl-acyl-carrierprotein- + 12-methyl-tetra-decanoyl-ACP -> CO2 + ACP + 14-methyl-3-oxo-hexa-decanoyl-ACP in the cytosol. 12-methyl-tetra-decanoyl-ACP:malonyl-[acyl-carrier-protein] C-acyltransferase (decarboxylating) (EC 2.3.1.0), encoded by (1423813_._3_._peg_._1312 or 1423813_._3_._peg_._504) and 1423813_._3_._peg_._1308.
- NADPH + H+ + 14-methyl-3-oxo-hexa-decanoyl-ACP -> NADP + 14-methyl-3-hydroxy-hexa-decanoyl-ACP in the cytosol. 14-methyl-3-oxo-hexa-decanoyl-ACP:NADP+ oxidoreductase (EC 1.1.1.0), no gene assigned.
- 14-methyl-3-hydroxy-hexa-decanoyl-ACP -> H2O + 14-methyl-trans-hexa-dec-2-enoyl-ACP in the cytosol. 14-methyl-3-hydroxy-hexa-decanoyl-ACP hydro-lyase (EC 4.2.1.0), no gene assigned.
- NADH + H+ + 14-methyl-trans-hexa-dec-2-enoyl-ACP -> NAD + 14-methyl-hexa-decanoyl-ACP in the cytosol. 14-methyl-trans-hexa-dec-2-enoyl-ACP:NAD+ oxidoreductase (A-specific) (EC 1.3.1.0), encoded by 1423813_._3_._peg_._1301.
- Citrate <-> Isocitrate in the cytosol. citrate hydroxymutase (EC 4.2.1.3), encoded by 1423813_._3_._peg_._630.
- NAD + (S,S)-2,3-Butanediol <-> NADH + H+ + (S)-Acetoin in the cytosol. (S,S)-Butane-2,3-diol:NAD+ oxidoreductase, encoded by 1423813_._3_._peg_._1866.
- -> DNA replication in the cytosol. DNA replication, encoded by (1423813_._3_._peg_._2128 or 1423813_._3_._peg_._489) and 1423813_._3_._peg_._150 and 1423813_._3_._peg_._151 and 1423813_._3_._peg_._1515 and 1423813_._3_._peg_._155 and 1423813_._3_._peg_._156 and 1423813_._3_._peg_._158 and 1423813_._3_._peg_._2112 and 1423813_._3_._peg_._2118 and 1423813_._3_._peg_._2119 and 1423813_._3_._peg_._2162 and 1423813_._3_._peg_._2166 and 1423813_._3_._peg_._2167 and 1423813_._3_._peg_._2233 and 1423813_._3_._peg_._2248 and 1423813_._3_._peg_._2491 and 1423813_._3_._peg_._539 and 1423813_._3_._peg_._545 and 1423813_._3_._peg_._886.
- ATP + Guanidinoethyl methyl phosphate <-> ADP + H+ + N'-Phosphoguanidinoethyl methyl phosphate in the cytosol. ATP:guanidinoethyyl-methyl-phosphate phosphotransferase (EC 2.7.3.7), encoded by 1423813_._3_._peg_._1093 or 1423813_._3_._peg_._1606.
- ATP + H+ + ribose-5-phosphate <-> ADP + Ribose 1,5-bisphosphate in the cytosol. ATP:D-ribose-5-phosphate 1-phosphotransferase (EC 2.7.1.18), encoded by 1423813_._3_._peg_._645.
- 24 UDP-glucose + Isopentadecanoyllipoteichoic acid (n=24), linked, unsubstituted <-> 24 UDP + Isopentadecanoyllipoteichoic acid (n=24), linked, glucose substituted in the cytosol. isopentadecanoyl-lipoteichoic acid synthesis (n=24), linked, glucose substituted (EC 2.4.1.52), encoded by 1423813_._3_._peg_._995 or 1423813_._3_._peg_._996.
- H2O + Deoxylimonate <-> H+ + Deoxylimononic acid D-ring-lactone in the cytosol. Deoxylimonate A-ring-lactonohydrolase (EC 3.1.1.46), encoded by 1423813_._3_._peg_._1751.
- CTP + 1,2-diisohexadecanoyl-sn-glycerol 3-phosphate <-> PPi + H+ + CDP-1,2-diisohexadecanoylglycerol in the cytosol. isohexadecanoyl-phosphatidate cytidylyltransferase (EC 2.7.7.41), encoded by 1423813_._3_._peg_._2065.
- CMP-N-acetylneuraminate + GT1a <-> CMP + H+ + GQ1 in the cytosol. rxn03463 (EC 2.4.99.8), encoded by 1423813_._3_._peg_._2256.
- Neu5Ac + GT1b <-> H2O + GQ1 in the cytosol. Acylneuraminyl hydrolase (EC 3.2.1.18), encoded by 1423813_._3_._peg_._1461 or 1423813_._3_._peg_._2337 or 1423813_._3_._peg_._39.
- H2O + LACT <-> D-Glucose + Galactose in the cytosol. Lactose galactohydrolase (EC 3.2.1.108, 3.2.1.23), encoded by 1423813_._3_._peg_._1621 or 1423813_._3_._peg_._1620.
- 2 H+ + 2 Glucose-1-phosphate <-> D-Glucose + D-glucose-1,6-biphosphate in the cytosol. D-Glucose-1-phosphate:D-glucose-1-phosphate 6-phosphotransferase (EC 2.7.1.41), encoded by 1423813_._3_._peg_._1353 or 1423813_._3_._peg_._29.
- D-Glucose <-> D-Fructose in the cytosol. D-glucose aldose-ketose-isomerase (EC 5.3.1.5), encoded by (1423813_._3_._peg_._1317 or 1423813_._3_._peg_._1651) or 1423813_._3_._peg_._629.
- ATP + D-Fructose <-> ADP + H+ + D-fructose-6-phosphate in the cytosol. ATP:D-fructose 6-phosphotransferase (EC 2.7.1.1, 2.7.1.4), encoded by 1423813_._3_._peg_._78.
- ITP + D-fructose-6-phosphate <-> H+ + IDP + D-fructose-1,6-bisphosphate in the cytosol. ITP:D-fructose-6-phosphate 1-phosphotransferase (EC 2.7.1.11), encoded by 1423813_._3_._peg_._1589 or 1423813_._3_._peg_._943.
- UTP + D-fructose-6-phosphate <-> UDP + H+ + D-fructose-1,6-bisphosphate in the cytosol. UTP:D-fructose-6-phosphate 1-phosphotransferase (EC 2.7.1.11), encoded by 1423813_._3_._peg_._1589 or 1423813_._3_._peg_._943.
- ADP + D-fructose-6-phosphate <-> AMP + 2 H+ + D-fructose-1,6-bisphosphate in the cytosol. ADP:D-fructose-6-phosphate 1-phosphotransferase (EC 2.7.1.146), encoded by 1423813_._3_._peg_._1358 or 1423813_._3_._peg_._75.
- CTP + D-fructose-6-phosphate <-> H+ + CDP + D-fructose-1,6-bisphosphate in the cytosol. CTP:D-fructose-6-phosphate 1-phosphotransferase (EC 2.7.1.11), encoded by 1423813_._3_._peg_._1589 or 1423813_._3_._peg_._943.
- D-glucose-6-phosphate <-> D-fructose-6-phosphate in the cytosol. D-glucose-6-phosphate aldose-ketose-isomerase (EC 5.3.1.9), encoded by 1423813_._3_._peg_._629.
- H2O + alpha-Methyl-D-glucoside <-> D-Glucose + Methanol in the cytosol. beta-glucosidase (methyl-alpha-D-glucoside) (EC 3.2.1.21), encoded by 1423813_._3_._peg_._1461 or 1423813_._3_._peg_._2337 or 1423813_._3_._peg_._39.
- H2O + beta-Methylglucoside <-> D-Glucose + Methanol in the cytosol. beta-glucosidase (EC 3.2.1.21), encoded by 1423813_._3_._peg_._1461 or 1423813_._3_._peg_._2337 or 1423813_._3_._peg_._39.
- ATP + Nucleoside phosphate <-> ADP + NDP in the cytosol. ATP:nucleoside-phosphate phosphotransferase (EC 2.7.4.4), encoded by 1423813_._3_._peg_._2251.
- 24 ATP + 24 D-Alanine + Myristoyllipoteichoic acid (n=24), linked, unsubstituted -> 24 PPi + 24 AMP + 50 H+ + Myristoyllipoteichoic acid (n=24), linked, D-alanine substituted in the cytosol. myristoyl-lipoteichoic acid synthesis (n=24), unlinked, D-alanine substituted, encoded by 1423813_._3_._peg_._1282.
- L-Serine + Homocysteine <-> H2O + Cystathionine in the cytosol. L-Serine hydro-lyase (adding homocysteine) (EC 4.2.1.22), encoded by 1423813_._3_._peg_._1244 or 1423813_._3_._peg_._1244.
- CTP + 1,2-ditetradec-7-enoyl-sn-glycerol 3-phosphate <-> PPi + H+ + CDP-1,2-ditetradec-7-enoylglycerol in the cytosol. CDP-diacylglycerol synthetase (n-C14:1) (EC 2.7.7.41), encoded by 1423813_._3_._peg_._2065.
- NAD + (R)-Mandelate <-> NADH + H+ + Benzoylformate in the cytosol. rxn02687 (EC 1.1.1.379, 1.2.1.-), encoded by 1423813_._3_._peg_._1273 or 1423813_._3_._peg_._1723.
- ATP + Volemulose <-> ADP + Sedoheptulose 1-phosphate in the cytosol. ATP:sedoheptulose 1-phosphotransferase (EC 2.7.1.3), encoded by 1423813_._3_._peg_._1640 or 1423813_._3_._peg_._83.
- NADH + 2 H+ + Riboflavin <-> NAD + Reduced riboflavin in the cytosol. reduced-riboflavin:NAD+ oxidoreductase (EC 1.5.1.30, 1.5.1.41), encoded by 1423813_._3_._peg_._2259.
- H+ + ALCTT -> CO2 + ACTN in the cytosol. 2-Acetolactate carboxy-lyase (EC 4.1.1.5), encoded by 1423813_._3_._peg_._933.
- NAD + TTP <-> NADP + H+ + dTDP in the cytosol. NAD kinase (dTTP) (EC 2.7.1.23), encoded by 1423813_._3_._peg_._2426.
- H2O + gly-pro-L -> Glycine + L-Proline in the cytosol. methionyl aminopeptidase, encoded by (1423813_._3_._peg_._1492 or 1423813_._3_._peg_._1885) or 1423813_._3_._peg_._2263.
- ATP + CoA + fa4 -> PPi + AMP + fa4coa in the cytosol. FACOAL150(anteiso) (EC 6.2.1.3), encoded by 1423813_._3_._peg_._1265.
- CTP + 1,2-diisotetradecanoyl-sn-glycerol 3-phosphate <-> PPi + H+ + CDP-1,2-diisotetradecanoylglycerol in the cytosol. isotetradecanoyl-phosphatidate cytidylyltransferase (EC 2.7.7.41), encoded by 1423813_._3_._peg_._2065.
- L-Lactate + Ubiquinone-8 -> Pyruvate + Ubiquinol-8 in the cytosol. lactate oxidation (EC 1.1.2.3), encoded by 1423813_._3_._peg_._1210 or 1423813_._3_._peg_._585 or 1423813_._3_._peg_._672.
- TPP + ALCTT <-> Pyruvate + 2-Hydroxyethyl-ThPP in the cytosol. 2-Acetolactate pyruvate-lyase (carboxylating) (EC 2.2.1.6), encoded by 1423813_._3_._peg_._1781 or 1423813_._3_._peg_._1949.
- 2-Oxobutyrate + 2-Hydroxyethyl-ThPP <-> TPP + 2-Aceto-2-hydroxybutanoate in the cytosol. (S)-2-Aceto-2-hydroxybutanoate pyruvate-lyase (carboxylating) (EC 2.2.1.6), encoded by 1423813_._3_._peg_._1781.
- H2O + H+ + Biuret <-> CO2 + NH3 + Urea in the cytosol. Biuret amidohydrolase (EC 3.5.1.84), encoded by 1423813_._3_._peg_._1890 or 1423813_._3_._peg_._2473.
- D-Ribose <-> D-Ribulose in the cytosol. D-ribose aldose-ketose-isomerase (EC 5.3.1.20), encoded by 1423813_._3_._peg_._1114.
- 24 ATP + 24 D-Alanine + Isopentadecanoyllipoteichoic acid (n=24), linked, unsubstituted -> 24 PPi + 24 AMP + 48 H+ + Isopentadecanoyllipoteichoic acid (n=24), linked, D-alanine substituted in the cytosol. isopentadecanoyl-lipoteichoic acid synthesis (n=24), unlinked, D-alanine substituted, encoded by 1423813_._3_._peg_._1282.
- NADH + H+ + 14-methyl-trans-pentadec-2-enoyl-ACP -> NAD + 14-methyl-pentadecanoyl-ACP in the cytosol. 14-methyl-trans-pentadec-2-enoyl-ACP:NAD+ oxidoreductase (A-specific) (EC 1.3.1.0), encoded by 1423813_._3_._peg_._1301.
- ATP + NH3 + Undecaprenyl-diphospho-N-acetylmuramoyl-(N-acetylglucosamine)-L-alanyl-D-glutamyl-L-lysyl-D-alanyl-D-alanine -> ADP + Phosphate + H+ + Undecaprenyl-diphospho-N-acetylmuramoyl-(N-acetylglucosamine)-L-alanyl-D-glutaminyl-L-lysyl-D-alanyl-D-alanine in the cytosol. Undecaprenyl-diphospho-N-acetylmuramoyl-(N-acetylglucosamine)- (EC 6.3.1.2), encoded by 1423813_._3_._peg_._924.
- NADH + H+ + 10-methyl-trans-undec-2-enoyl-ACP -> NAD + 10-methyl-undecanoyl-ACP in the cytosol. 10-methyl-trans-undec-2-enoyl-ACP:NAD+ oxidoreductase (A-specific) (EC 1.3.1.0), encoded by 1423813_._3_._peg_._1301.
- Malonyl-acyl-carrierprotein- + 10-methyl-undecanoyl-ACP -> CO2 + ACP + 12-methyl-3-oxo-tridecanoyl-ACP in the cytosol. 10-methyl-undecanoyl-ACP:malonyl-[acyl-carrier-protein] C-acyltransferase (decarboxylating) (EC 2.3.1.0), encoded by (1423813_._3_._peg_._1312 or 1423813_._3_._peg_._504) and 1423813_._3_._peg_._1308.
- NADH + H+ + 6-methyl-trans-hept-2-enoyl-ACP -> NAD + 6-methyl-heptanoyl-ACP in the cytosol. 6-methyl-trans-hept-2-enoyl-ACP:NAD+ oxidoreductase (A-specific) (EC 1.3.1.0), encoded by 1423813_._3_._peg_._1301.
- Malonyl-acyl-carrierprotein- + 6-methyl-heptanoyl-ACP -> CO2 + ACP + 8-methyl-3-oxo-nonanoyl-ACP in the cytosol. 6-methyl-heptanoyl-ACP:malonyl-[acyl-carrier-protein] C-acyltransferase (decarboxylating) (EC 2.3.1.0), encoded by (1423813_._3_._peg_._1312 or 1423813_._3_._peg_._504) and 1423813_._3_._peg_._1308.
- H+ + dATP + GMP <-> GDP + dADP in the cytosol. guanylate kinase (GMP:dATP), encoded by 1423813_._3_._peg_._2251.
- NAD + 5beta-Cholestane-3alpha,7alpha,26-triol <-> NADH + H+ + 3alpha,7alpha-Dihydroxy-5beta-cholestan-26-al in the cytosol. rxn03282 (EC 1.1.1.1), encoded by 1423813_._3_._peg_._1025 or 1423813_._3_._peg_._1437 or 1423813_._3_._peg_._1963 or 1423813_._3_._peg_._2184 or 1423813_._3_._peg_._2402 or 1423813_._3_._peg_._304 or 1423813_._3_._peg_._350 or 1423813_._3_._peg_._900.
- -> RNA transcription in the cytosol. RNA transcription, encoded by 1423813_._3_._peg_._148 and 1423813_._3_._peg_._1543 and 1423813_._3_._peg_._1576 and 1423813_._3_._peg_._1577 and 1423813_._3_._peg_._166 and 1423813_._3_._peg_._167 and 1423813_._3_._peg_._2070 and 1423813_._3_._peg_._2107 and 1423813_._3_._peg_._2234.
- H2O + 1-tetradec-7-enoyl-sn-glycerol 3-phosphate -> 2 H+ + Glycerol-3-phosphate + tetradecenoate in the cytosol. Lysophospholipase L1 (2-acylglycerophosphotidate, n-C14:1) (periplasm) (EC 3.1.1.5), encoded by 1423813_._3_._peg_._1751.
- H2O + N-Methylhexanamide <-> Methanamine + Hexanoate in the cytosol. N-Methylhexanamide amidohydrolase (EC 3.5.1.39), encoded by 1423813_._3_._peg_._709.
- CTP + 1,2-didodecanoyl-sn-glycerol 3-phosphate <-> PPi + H+ + CDP-1,2-didodecanoylglycerol in the cytosol. CDP-diacylglycerol synthetase (n-C12:0) (EC 2.7.7.41), encoded by 1423813_._3_._peg_._2065.
- alpha-D-Hexose 1-phosphate <-> alpha-D-Hexose 6-phosphate in the cytosol. alpha-D-Hexose 1-phosphate 1,6-phosphomutase (EC 5.4.2.2), encoded by 1423813_._3_._peg_._1216 or 1423813_._3_._peg_._1826.
- Acetyl-CoA + Maltose -> CoA + Acetyl-maltose in the cytosol. Acetyl-CoA:maltose O-acetyltransferase (EC 2.3.1.79), encoded by 1423813_._3_._peg_._1891 or 1423813_._3_._peg_._200.
- 24 ATP + 24 D-Alanine + Isotetradecanoyllipoteichoic acid (n=24), linked, unsubstituted -> 24 PPi + 24 AMP + 48 H+ + Isotetradecanoyllipoteichoic acid (n=24), linked, D-alanine substituted in the cytosol. isotetradecanoyl-lipoteichoic acid synthesis (n=24), unlinked, D-alanine substituted, encoded by 1423813_._3_._peg_._1282.
- H2O + Ala-Leu -> L-Alanine + L-Leucine in the cytosol. aminopeptidase (EC 3.4.13.18), encoded by (1423813_._3_._peg_._1492 or 1423813_._3_._peg_._1885) or 1423813_._3_._peg_._2263.
- NAD + Secondary alcohol <-> NADH + H+ + Ketone in the cytosol. Secondary_alcohol:NAD+ oxidoreductase (EC 1.1.1.1), encoded by 1423813_._3_._peg_._1025 or 1423813_._3_._peg_._1437 or 1423813_._3_._peg_._1963 or 1423813_._3_._peg_._2184 or 1423813_._3_._peg_._2402 or 1423813_._3_._peg_._304 or 1423813_._3_._peg_._350 or 1423813_._3_._peg_._900.
- 24 UDP-glucose + Myristoyllipoteichoic acid (n=24), linked, unsubstituted <-> 24 UDP + Myristoyllipoteichoic acid (n=24), linked, glucose substituted in the cytosol. myristoyl-lipoteichoic acid synthesis (n=24), linked, glucose substituted (EC 2.4.1.52), encoded by 1423813_._3_._peg_._995 or 1423813_._3_._peg_._996.
- ATP + CoA + fa12 -> PPi + AMP + fa12coa in the cytosol. FACOAL170(anteiso) (EC 6.2.1.3), encoded by 1423813_._3_._peg_._1265.
- -> Protein biosynthesis in the cytosol. Protein biosynthesis, encoded by (1423813_._3_._peg_._1555 or 1423813_._3_._peg_._1887) and 1423813_._3_._peg_._11 and 1423813_._3_._peg_._1198 and 1423813_._3_._peg_._1203 and 1423813_._3_._peg_._1226 and 1423813_._3_._peg_._1252 and 1423813_._3_._peg_._1259 and 1423813_._3_._peg_._1270 and 1423813_._3_._peg_._1295 and 1423813_._3_._peg_._149 and 1423813_._3_._peg_._1510 and 1423813_._3_._peg_._1511 and 1423813_._3_._peg_._1512 and 1423813_._3_._peg_._1536 and 1423813_._3_._peg_._1537 and 1423813_._3_._peg_._1542 and 1423813_._3_._peg_._1544 and 1423813_._3_._peg_._1545 and 1423813_._3_._peg_._1549 and 1423813_._3_._peg_._1550 and 1423813_._3_._peg_._1551 and 1423813_._3_._peg_._1552 and 1423813_._3_._peg_._1553 and 1423813_._3_._peg_._1554 and 1423813_._3_._peg_._1556 and 1423813_._3_._peg_._1557 and 1423813_._3_._peg_._1558 and 1423813_._3_._peg_._1559 and 1423813_._3_._peg_._1560 and 1423813_._3_._peg_._1561 and 1423813_._3_._peg_._1562 and 1423813_._3_._peg_._1563 and 1423813_._3_._peg_._1564 and 1423813_._3_._peg_._1565 and 1423813_._3_._peg_._1566 and 1423813_._3_._peg_._1567 and 1423813_._3_._peg_._1568 and 1423813_._3_._peg_._1569 and 1423813_._3_._peg_._157 and 1423813_._3_._peg_._1573 and 1423813_._3_._peg_._1574 and 1423813_._3_._peg_._159 and 1423813_._3_._peg_._161 and 1423813_._3_._peg_._1849 and 1423813_._3_._peg_._2060 and 1423813_._3_._peg_._2093 and 1423813_._3_._peg_._2094 and 1423813_._3_._peg_._2097 and 1423813_._3_._peg_._2104 and 1423813_._3_._peg_._2105 and 1423813_._3_._peg_._2210 and 1423813_._3_._peg_._2222 and 1423813_._3_._peg_._2226 and 1423813_._3_._peg_._2240 and 1423813_._3_._peg_._2247 and 1423813_._3_._peg_._2264 and 1423813_._3_._peg_._2266 and 1423813_._3_._peg_._2451 and 1423813_._3_._peg_._2492 and 1423813_._3_._peg_._2493 and 1423813_._3_._peg_._522 and 1423813_._3_._peg_._524 and 1423813_._3_._peg_._531 and 1423813_._3_._peg_._532 and 1423813_._3_._peg_._690 and 1423813_._3_._peg_._694 and 1423813_._3_._peg_._722 and 1423813_._3_._peg_._888 and 1423813_._3_._peg_._889 and 1423813_._3_._peg_._899 and 1423813_._3_._peg_._908 and 1423813_._3_._peg_._909 and 1423813_._3_._peg_._916 and 1423813_._3_._peg_._950.
- CTP + 1,2-dihexadec-9-enoyl-sn-glycerol 3-phosphate <-> PPi + H+ + CDP-1,2-dihexadec-9-enoylglycerol in the cytosol. CDP-diacylglycerol synthetase (n-C16:1) (EC 2.7.7.41), encoded by 1423813_._3_._peg_._2065.
- H2O + GM2 <-> Neu5Ac + GA2 in the cytosol. rxn06752 (EC 3.2.1.18), encoded by 1423813_._3_._peg_._1461 or 1423813_._3_._peg_._2337 or 1423813_._3_._peg_._39.
- Neu5Ac + LacCer <-> H2O + GM3 in the cytosol. rxn06394 (EC 3.2.1.18), encoded by 1423813_._3_._peg_._1461 or 1423813_._3_._peg_._2337 or 1423813_._3_._peg_._39.
- H2O + GT1b <-> Neu5Ac + GD1b in the cytosol. rxn03467 (EC 3.2.1.18), encoded by 1423813_._3_._peg_._1461 or 1423813_._3_._peg_._2337 or 1423813_._3_._peg_._39.
- Neu5Ac + GM1 <-> H2O + GD1a in the cytosol. rxn06760 (EC 3.2.1.18), encoded by 1423813_._3_._peg_._1461 or 1423813_._3_._peg_._2337 or 1423813_._3_._peg_._39.
- CMP-N-acetylneuraminate + GD1a <-> CMP + H+ + GT1b in the cytosol. rxn03185 (EC 2.4.99.8), encoded by 1423813_._3_._peg_._2256.
- CMP-N-acetylneuraminate + GM1 <-> CMP + H+ + GD1b in the cytosol. rxn06759 (EC 2.4.99.8), encoded by 1423813_._3_._peg_._2256.
- CTP + 1,2-dianteisopentadecanoyl-sn-glycerol 3-phosphate <-> PPi + H+ + CDP-1,2-dianteisopentadecanoylglycerol in the cytosol. anteisopentadecanoyl-phosphatidate cytidylyltransferase (EC 2.7.7.41), encoded by 1423813_._3_._peg_._2065.
- H2O + 2-Acyl-sn-glycero-3-phosphoglycerol tetradec-7-enoyl -> H+ + Glycerophosphoglycerol + tetradecenoate in the cytosol. Lysophospholipase L2 (2-acylglycerophosphoglycerol, n-C14:1) (EC 3.1.1.5), encoded by 1423813_._3_._peg_._1751.
- 24 ATP + 24 D-Alanine + Palmitoyllipoteichoic acid (n=24), linked, unsubstituted -> 24 PPi + 24 AMP + 48 H+ + Palmitoyllipoteichoic acid (n=24), linked, D-alanine substituted in the cytosol. palmitoyl-lipoteichoic acid synthesis (n=24), unlinked, D-alanine substituted, encoded by 1423813_._3_._peg_._1282.
- 24 ATP + 24 D-Alanine + Isohexadecanoyllipoteichoic acid (n=24), linked, unsubstituted -> 24 PPi + 24 AMP + 48 H+ + Isohexadecanoyllipoteichoic acid (n=24), linked, D-alanine substituted in the cytosol. isohexadecanoyl-lipoteichoic acid synthesis (n=24), unlinked, D-alanine substituted, encoded by 1423813_._3_._peg_._1282.
- 24 UDP-glucose + Anteisopentadecanoyllipoteichoic acid (n=24), linked, unsubstituted <-> 24 UDP + Anteisopentadecanoyllipoteichoic acid (n=24), linked, glucose substituted in the cytosol. anteisopentadecanoyl-lipoteichoic acid synthesis (n=24), linked, glucose substituted (EC 2.4.1.52), encoded by 1423813_._3_._peg_._995 or 1423813_._3_._peg_._996.
- UDP-glucosamine <-> UDP-galactosamine in the cytosol. UDPglucosamine 4-epimerase (EC 5.1.3.16), encoded by 1423813_._3_._peg_._104 or 1423813_._3_._peg_._549.
- H2O + Arbutin-6P <-> D-glucose-6-phosphate + Quinol in the cytosol. Arbutin 6-phosphate glucohydrolase (EC 3.2.1.86), encoded by 1423813_._3_._peg_._1655.
- Phosphate + Trehalose 6-phosphate <-> D-glucose-6-phosphate + beta-D-Glucose 1-phosphate in the cytosol. trehalose 6-phosphate:phosphate b-D-glucosyltransferase (EC 2.4.1.216), encoded by 1423813_._3_._peg_._1215 or 1423813_._3_._peg_._1825.
- H2O + Salicin-6P -> D-glucose-6-phosphate + Saligenin in the cytosol. 6-phospho-beta-glucosidase, encoded by 1423813_._3_._peg_._1655.
- ATP + Phycite <-> ADP + D-Erythritol 4-phosphate in the cytosol. ATP:erythritol 4-phosphotransferase (EC 2.7.1.27), encoded by 1423813_._3_._peg_._1072 or 1423813_._3_._peg_._2219.
- hexadecanoyl-acp + Malonyl-acyl-carrierprotein- -> CO2 + ACP + 3-Oxooctodecanoyl-ACP in the cytosol. 3-Oxooctodecanoyl-ACP:malonyl-[acyl-carrier-protein] C-acyltransferase (decarboxylating) (EC 2.3.1.0), encoded by (1423813_._3_._peg_._1312 or 1423813_._3_._peg_._504) and 1423813_._3_._peg_._1308.
- H2O + 5-Hydroxyisourate -> CO2 + H+ + (R)-Allantoin in the cytosol. rxn04132, no gene assigned.
- 24 ATP + 24 D-Alanine + Anteisopentadecanoyllipoteichoic acid (n=24), linked, unsubstituted -> 24 PPi + 24 AMP + 47 H+ + Anteisopentadecanoyllipoteichoic acid (n=24), linked, D-alanine substituted in the cytosol. anteisopentadecanoyl-lipoteichoic acid synthesis (n=24), unlinked, D-alanine substituted, encoded by 1423813_._3_._peg_._1282.
- H2O + 2-Acyl-sn-glycero-3-phosphoethanolamine tetradec-7-enoyl -> H+ + Glycerophosphoethanolamine + tetradecenoate in the cytosol. Lysophospholipase L2 (2-acylglycerophosphoethanolamine, n-C14:1) (EC 3.1.1.5), encoded by 1423813_._3_._peg_._1751.
- ATP + Protein histidine <-> ADP + H+ + Protein N-pros-phosphohistidine in the cytosol. ATP:protein-L-histidine N(pi)-phosphotransferase (EC 2.7.13.1), encoded by 1423813_._3_._peg_._1157.
- L-Serine + Selenohomocysteine <-> H2O + Selenocystathionine in the cytosol. L-Serine hydro-lyase (adding homocysteine) (EC 4.2.1.22), encoded by 1423813_._3_._peg_._1244.
- ATP + CoA + fa1 -> PPi + AMP + fa1coa in the cytosol. FACOAL140(ISO) (EC 6.2.1.3), encoded by 1423813_._3_._peg_._1265.
- 24 UDP-glucose + Isotetradecanoyllipoteichoic acid (n=24), linked, unsubstituted <-> 24 UDP + Isotetradecanoyllipoteichoic acid (n=24), linked, glucose substituted in the cytosol. isotetradecanoyl-lipoteichoic acid synthesis (n=24), linked, glucose substituted (EC 2.4.1.52), encoded by 1423813_._3_._peg_._995 or 1423813_._3_._peg_._996.
- CTP + 1,2-dioctadec-11-enoyl-sn-glycerol 3-phosphate <-> PPi + H+ + CDP-1,2-dioctadec-11-enoylglycerol in the cytosol. CDP-diacylglycerol synthetase (n-C18:1) (EC 2.7.7.41), encoded by 1423813_._3_._peg_._2065.
- CMP-N-acetylneuraminate + GM2 <-> CMP + H+ + GD2 in the cytosol. rxn06750 (EC 2.4.99.8), encoded by 1423813_._3_._peg_._2256.
- CTP + 1,2-dihexadecanoyl-sn-glycerol 3-phosphate <-> PPi + H+ + CDP-1,2-dihexadecanoylglycerol in the cytosol. CDP-diacylglycerol synthetase (n-C16:0) (EC 2.7.7.41), encoded by 1423813_._3_._peg_._2065.
- Glycolate + Ubiquinone-8 <-> Glyoxalate + Ubiquinol-8 in the cytosol. Glycolate oxidase, encoded by 1423813_._3_._peg_._1901.
- NADH + H+ + 4-methyl-trans-pent-2-enoyl-ACP -> NAD + 4-methyl-pentanoyl-ACP in the cytosol. 4-methyl-trans-pent-2-enoyl-ACP:NAD+ oxidoreductase (A-specific) (EC 1.3.1.0), encoded by 1423813_._3_._peg_._1301.
- Malonyl-acyl-carrierprotein- + 4-methyl-pentanoyl-ACP -> CO2 + ACP + 6-methyl-3-oxo-heptanoyl-ACP in the cytosol. 4-methyl-pentanoyl-ACP:malonyl-[acyl-carrier-protein] C-acyltransferase (decarboxylating) (EC 2.3.1.0), encoded by (1423813_._3_._peg_._1312 or 1423813_._3_._peg_._504) and 1423813_._3_._peg_._1308.
- NADH + H+ + 12-methyl-trans-tridec-2-enoyl-ACP -> NAD + 12-methyl-tridecanoyl-ACP in the cytosol. 12-methyl-trans-tridec-2-enoyl-ACP:NAD+ oxidoreductase (A-specific) (EC 1.3.1.0), encoded by 1423813_._3_._peg_._1301.
- Malonyl-acyl-carrierprotein- + 12-methyl-tridecanoyl-ACP -> CO2 + ACP + 14-methyl-3-oxo-pentadecanoyl-ACP in the cytosol. 12-methyl-tridecanoyl-ACP:malonyl-[acyl-carrier-protein] C-acyltransferase (decarboxylating) (EC 2.3.1.0), encoded by (1423813_._3_._peg_._1312 or 1423813_._3_._peg_._504) and 1423813_._3_._peg_._1308.
- Protein serine <-> [Protein]-D-serine in the cytosol. [Protein]-L-serine epimerase (EC 5.1.1.16), encoded by 1423813_._3_._peg_._132 or 1423813_._3_._peg_._1812.
- ADP + ribose-5-phosphate <-> Phosphate + ADPribose in the cytosol. ADP:D-ribose-5-phosphate adenylyltransferase (EC 2.7.7.35), encoded by 1423813_._3_._peg_._1468 or 1423813_._3_._peg_._1473.
- ATP + CoA + fa11 -> PPi + AMP + fa11coa in the cytosol. FACOAL170(ISO) (EC 6.2.1.3), encoded by 1423813_._3_._peg_._1265.
- CMP-N-acetylneuraminate + alpha-N-Acetylneuraminyl-2,3-beta-D-galactosyl-R <-> CMP + H+ + alpha-N-Acetylneuraminyl-2,8-alpha-N-acetylneuraminyl-2,3-beta-D- galactosyl-R in the cytosol. CMP-N-acetylneuraminate:alpha-N-acetylneuraminyl-2,3-beta-D-galactoside alpha-2,8-N-acetylneuraminyltransferase (EC 2.4.99.8), encoded by 1423813_._3_._peg_._2256.
- H2O + H+ + L-2-Lysophosphatidylethanolamine -> Glycerophosphoethanolamine + ocdca in the cytosol. Lysophospholipase L1 (2-acylglycerophosphoethanolamine, n-C18:0) (periplasm) (EC 3.1.1.5), encoded by 1423813_._3_._peg_._1751.
- 24 UDP-glucose + Isohexadecanoyllipoteichoic acid (n=24), linked, unsubstituted <-> 24 UDP + Isohexadecanoyllipoteichoic acid (n=24), linked, glucose substituted in the cytosol. isohexadecanoyl-lipoteichoic acid synthesis (n=24), linked, glucose substituted (EC 2.4.1.52), encoded by 1423813_._3_._peg_._995 or 1423813_._3_._peg_._996.
- 3-Lysolecithin <-> 2-Lysolecithin in the cytosol. Lysolecithin 2,3-acylmutase (EC 5.4.1.1), encoded by 1423813_._3_._peg_._571 or 1423813_._3_._peg_._615.
- ATP + CoA + fa3 -> PPi + AMP + fa3coa in the cytosol. FACOAL150(ISO) (EC 6.2.1.3), encoded by 1423813_._3_._peg_._1265.
- CTP + 1,2-diisopentadecanoyl-sn-glycerol 3-phosphate <-> PPi + H+ + CDP-1,2-diisopentadecanoylglycerol in the cytosol. isopentadecanoyl-phosphatidate cytidylyltransferase (EC 2.7.7.41), encoded by 1423813_._3_._peg_._2065.
- NAD + Dihydrolipoamide <-> NADH + H+ + Lipoamide in the cytosol. Dihydrolipoamide:NAD+ oxidoreductase (EC 1.8.1.4), encoded by 1423813_._3_._peg_._2477.
- H2O + 2-tetradec-7-enoyl-sn-glycerol 3-phosphate -> 2 H+ + Glycerol-3-phosphate + tetradecenoate in the cytosol. Lysophospholipase L2 (2-acylglycerophosphotidate, n-C14:1) (EC 3.1.1.5), encoded by 1423813_._3_._peg_._1751.
- H2O + cellobiose 6-phoshate -> D-Glucose + D-glucose-6-phosphate in the cytosol. 6-phospho-beta-D-glucosyl-(1->4)-D-glucose 6-phosphoglucohydrolase (EC 3.2.1.86), encoded by 1423813_._3_._peg_._1655 or 1423813_._3_._peg_._1655.
- NADH + H+ + 8-methyl-trans-non-2-enoyl-ACP -> NAD + 8-methyl-nonanoyl-ACP in the cytosol. 8-methyl-trans-non-2-enoyl-ACP:NAD+ oxidoreductase (A-specific) (EC 1.3.1.0), encoded by 1423813_._3_._peg_._1301.
- Malonyl-acyl-carrierprotein- + 8-methyl-nonanoyl-ACP -> CO2 + ACP + 10-methyl-3-oxo-undecanoyl-ACP in the cytosol. 8-methyl-nonanoyl-ACP:malonyl-[acyl-carrier-protein] C-acyltransferase (decarboxylating) (EC 2.3.1.0), encoded by (1423813_._3_._peg_._1312 or 1423813_._3_._peg_._504) and 1423813_._3_._peg_._1308.
- ATP + NH3 + Undecaprenyl-diphospho-N-acetylmuramoyl--N-acetylglucosamine-L-ala-D-glu-meso-2-6-diaminopimeloyl-D-ala-D-ala -> ADP + Phosphate + H+ + Undecaprenyl-diphospho-N-acetylmuramoyl-(N-acetylglucosamine)-L-alanyl-D-glutaminyl-meso-2,6-diaminopimeloyl-D-alanyl-D-alanine in the cytosol. Undecaprenyl-diphospho-N-acetylmuramoyl-(N-acetylglucosamine)- (EC 6.3.1.2), encoded by 1423813_._3_._peg_._924.
- AMP + Triphosphate <-> ADP + PPi in the cytosol. adenylate kinase (Inorganic triphosphate), encoded by 1423813_._3_._peg_._1547.
- H2O + 5-Hydroxyisourate -> CO2 + H+ + Allantoin in the cytosol. rxn04133, no gene assigned.
- H2O + Acetamide -> NH3 + Acetate in the cytosol. Acetamide amidohydrolase (EC 3.5.1.4), encoded by 1423813_._3_._peg_._1920.
- H2O2 + trdrd -> 2 H2O + trdox in the cytosol. hydrogen peroxide reductase (thioredoxin) (EC 1.11.1.-), encoded by Thioredoxin or Thioredoxin.
- NADH + H+ + trans-Octodec-2-enoyl-ACP -> NAD + Octodecanoyl-ACP in the cytosol. trans-Octodec-2-enoyl-ACP:NAD+ oxidoreductase (A-specific) (EC 1.3.1.0), encoded by 1423813_._3_._peg_._1301.
- CTP + 1,2-ditetradecanoyl-sn-glycerol 3-phosphate <-> PPi + H+ + CDP-1,2-ditetradecanoylglycerol in the cytosol. CDP-diacylglycerol synthetase (n-C14:0) (EC 2.7.7.41), encoded by 1423813_._3_._peg_._2065.
- Glycolate + 2-Demethylmenaquinone 8 -> Glyoxalate + 2-Demethylmenaquinol 8 in the cytosol. Glycolate oxidase, encoded by 1423813_._3_._peg_._1901.
- 2-Dehydropantoate <-> Formaldehyde + 3-Methyl-2-oxobutanoate in the cytosol. 2-dehydropantoate formaldehyde-lyase (3-methyl-2-oxobutanoate-forming) (EC 2.1.2.11, 4.1.2.12), encoded by 1423813_._3_._peg_._1759.
- NAD + Formaldehyde + Mycothiol <-> NADH + H+ + S-Formylmycothiol in the cytosol. formaldehyde:NAD+ oxidoreductase (mycothiol-formylating) (EC 1.2.1.-, 1.2.1.66), encoded by 1423813_._3_._peg_._1273 or 1423813_._3_._peg_._1723.
- H2O + 30 UDP-glucose + 30 UDP-N-acetyl-D-galactosamine -> 30 UDP + 30 H+ + 30 UMP + tcam in the cytosol. TECA4S, no gene assigned.
- Isopentenyldiphosphate + all-trans-Hexaprenyl diphosphate -> PPi + H+ + all-trans-Heptaprenyl diphosphate in the cytosol. trans-hexaprenyltranstransferase (EC 2.5.1.-, 2.5.1.30), no gene assigned.
- Isopentenyldiphosphate + all-trans-Heptaprenyl diphosphate -> PPi + H+ + Farnesylfarnesylgeraniol in the cytosol. rxn12008 (EC 2.5.1.-), no gene assigned.
- 45 CDPglycerol + N-Acetyl-beta-D-mannosaminyl-1,4-N-acetyl-D- glucosaminyldiphosphoundecaprenol -> 45 CMP + 45 H+ + Prenol-45n teichoic acid in the cytosol. CDP-glycerol:poly(glycerophosphate) glycerophosphotransferase (EC 2.7.8.12), no gene assigned.
- 45 UDP-glucose + Prenol-45n teichoic acid <-> 45 UDP + Prenol-45n teichoic acid-glucose substituted in the cytosol. Poly(glycerol-phosphate) alpha-glucosyltransferase (EC 2.4.1.52), encoded by 1423813_._3_._peg_._995 or 1423813_._3_._peg_._996.
- 45 ATP + 45 D-Alanine + Prenol-45n teichoic acid -> 45 PPi + 45 AMP + 90 H+ + Prenol-45n teichoic acid-alanine substituted in the cytosol. D-alanine-poly(phosphoribitol) ligase (EC 6.1.1.13), encoded by 1423813_._3_._peg_._1282 and 1423813_._3_._peg_._1284 and 1423813_._3_._peg_._1285.
- O2 + 2 2-Octaprenylphenol -> 2 2-Octaprenyl-6-hydroxyphenol in the cytosol. 2-octaprenylphenol hydroxylase, no gene assigned.
- O2 + 2-Octaprenyl-6-methoxyphenol -> H2O + 2-Octaprenyl-6-methoxy-1,4-benzoquinone in the cytosol. 2-octaprenyl-6-methoxyphenol hydroxylase, no gene assigned.
- S-Adenosyl-L-methionine + Tetrahydropteroyltri-L-glutamate -> S-Adenosyl-homocysteine + H+ + 5-Methyltetrahydropteroyltri-L-glutamate in the cytosol. Methyltransferase (EC 2.1.1.-), encoded by 1423813_._3_._peg_._362.
- S-Adenosyl-homocysteine + H+ + Menaquinone 7 -> S-Adenosyl-L-methionine + 2dmmq7 in the cytosol. S-adenosylmethione:2-demthylmenaquinone methyltransferase (menaquinone 7), no gene assigned.
- S-Adenosyl-L-methionine + 2-Demethylmenaquinone 8 -> S-Adenosyl-homocysteine + H+ + Menaquinone 8 in the cytosol. S-adenosylmethione:2-demethylmenaquinone methyltransferase, no gene assigned.
- L-Lactate + Menaquinone 8 -> Pyruvate + Menaquinol 8 in the cytosol. L-Lactate dehydrogenase (menaquinone) (EC 1.1.2.3), encoded by 1423813_._3_._peg_._1210 or 1423813_._3_._peg_._585 or 1423813_._3_._peg_._672.
- Glycolate + Menaquinone 8 -> Glyoxalate + Menaquinol 8 in the cytosol. Glycolate oxidase, encoded by 1423813_._3_._peg_._1901.
- NADH + CO2 + PPi + H+ + 2dmmq7 -> NAD + 1-4-Dihydroxy-2-naphthoate + all-trans-Heptaprenyl diphosphate in the cytosol. 1,4-dihydroxy-2-naphthoate octaprenyltransferase, no gene assigned.
- ATP + H2CO3 + Holo-[carboxylase] <-> ADP + Phosphate + H+ + Carboxybiotin-carboxyl-carrier protein in the cytosol. biotin-carboxyl-carrier-protein:carbon-dioxide ligase (ADP-forming) (EC 6.3.4.14), encoded by 1423813_._3_._peg_._1305 or 1423813_._3_._peg_._22 or 1423813_._3_._peg_._506.
- Acetyl-CoA + Carboxybiotin-carboxyl-carrier protein -> Malonyl-CoA + Holo-[carboxylase] in the cytosol. Acetyl-CoA:carbon-dioxide ligase (ADP-forming) (EC 6.4.1.2), encoded by (1423813_._3_._peg_._1302 or 1423813_._3_._peg_._508) and (1423813_._3_._peg_._1303 or 1423813_._3_._peg_._507).